One subsystem of Genome-scale model of Yarrowia lipolytica W29 (yhong075-sketch/iyali26_gem), a genome-scale metabolic model of Yarrowia lipolytica: 55 reactions.

reaction | equation | compartment | EC | gene rule | PMID
laurate transport, cytoplasm-ER membrane | laurate [cytoplasm] <-> laurate [endosomal membrane] | several | - | - | -
myristate transport, cytoplasm-ER membrane | myristate [cytoplasm] <-> myristate [endosomal membrane] | several | - | - | -
palmitate transport, cytoplasm-ER membrane | palmitate [cytoplasm] <-> palmitate [endosomal membrane] | several | - | - | -
palmitoleate transport, cytoplasm-ER membrane | palmitoleate [cytoplasm] <-> palmitoleate [endosomal membrane] | several | - | - | -
stearate transport, cytoplasm-ER membrane | stearate [cytoplasm] <-> stearate [endosomal membrane] | several | - | - | -
oleate transport, cytoplasm-ER membrane | oleate [cytoplasm] <-> oleate [endosomal membrane] | several | - | - | -
malonyl-CoA transport, cytoplasm-ER membrane | malonyl-CoA [cytoplasm] <-> malonyl-CoA [endosomal membrane] | several | - | - | -
lauroyl-CoA transport, cytoplasm-ER membrane | lauroyl-CoA [cytoplasm] <-> lauroyl-CoA [endosomal membrane] | several | - | - | -
myristoyl-CoA transport, cytoplasm-ER membrane | myristoyl-CoA [cytoplasm] <-> myristoyl-CoA [endosomal membrane] | several | - | - | -
palmitoyl-CoA transport, cytoplasm-ER membrane | palmitoyl-CoA [cytoplasm] <-> palmitoyl-CoA [endosomal membrane] | several | - | - | -
palmitoleoyl-CoA transport, cytoplasm-ER membrane | palmitoleoyl-CoA [cytoplasm] <-> palmitoleoyl-CoA [endosomal membrane] | several | - | - | -
stearoyl-CoA transport, cytoplasm-ER membrane | stearoyl-CoA [cytoplasm] <-> stearoyl-CoA [endosomal membrane] | several | 3.6.3.47 | - | -
oleoyl-CoA transport, cytoplasm-ER membrane | oleoyl-CoA [cytoplasm] <-> oleoyl-CoA [endosomal membrane] | several | - | - | -
icosanoyl-CoA transport, cytoplasm-ER membrane | icosanoyl-CoA [cytoplasm] <-> icosanoyl-CoA [endosomal membrane] | several | - | - | -
docosanoyl-CoA transport, cytoplasm-ER membrane | docosanoyl-CoA [cytoplasm] <-> docosanoyl-CoA [endosomal membrane] | several | - | - | -
tetracosanoyl-CoA transport, cytoplasm-ER membrane | tetracosanoyl-CoA [cytoplasm] <-> tetracosanoyl-CoA [endosomal membrane] | several | - | - | -
hexacosanoyl-CoA transport, cytoplasm-ER membrane | hexacosanoyl-CoA [cytoplasm] <-> hexacosanoyl-CoA [endosomal membrane] | several | - | - | -
H+ transport, cytoplasm-ER membrane | H+_p+1 [cytoplasm] <-> H+_p+1 [endosomal membrane] | several | - | - | -
H2O transport, cytoplasm-ER membrane | H2O [cytoplasm] <-> H2O [endosomal membrane] | several | - | - | -
CO2 transport, cytoplasm-ER membrane | CO2 [cytoplasm] <-> CO2 [endosomal membrane] | several | - | - | -
coenzyme A transport, cytoplasm-ER membrane | CoA [cytoplasm] <-> CoA [endosomal membrane] | several | - | - | -
NADPH transport, cytoplasm-ER membrane | NADPH [cytoplasm] <-> NADPH [endosomal membrane] | several | - | - | -
NADP(+) transport, cytoplasm-ER membrane | NADP(+)_C21H28N7O17P3 [cytoplasm] <-> NADP(+)_C21H28N7O17P3 [endosomal membrane] | several | - | - | -
O2 transport, cytoplasm-ER membrane | oxygen [cytoplasm] <-> oxygen [endosomal membrane] | several | - | - | -
NADH transport, cytoplasm-ER membrane | NADH [cytoplasm] <-> NADH [endosomal membrane] | several | - | - | -
NAD transport, cytoplasm-ER membrane | NAD [cytoplasm] <-> NAD [endosomal membrane] | several | - | - | -
glycerol 3-phosphate transport, cytoplasm-ER membrane | glycerol 3-phosphate [cytoplasm] <-> glycerol 3-phosphate [endosomal membrane] | several | - | - | -
dihydroxyacetone phosphate transport, cytoplasm-ER membrane | dihydroxyacetone phosphate [cytoplasm] <-> dihydroxyacetone phosphate [endosomal membrane] | several | - | - | -
diphosphate transport, cytoplasm-ER membrane | diphosphate [cytoplasm] <-> diphosphate [endosomal membrane] | several | - | - | -
phosphate transport, cytoplasm-ER membrane | phosphate [cytoplasm] <-> phosphate [endosomal membrane] | several | - | - | -
CTP transport, cytoplasm-ER membrane | CTP [cytoplasm] <-> CTP [endosomal membrane] | several | - | - | -
CDP transport, cytoplasm-ER membrane | CDP [cytoplasm] <-> CDP [endosomal membrane] | several | - | - | -
CMP transport, cytoplasm-ER membrane | CMP [cytoplasm] <-> CMP [endosomal membrane] | several | - | - | -
CDP-ethanolamine transport, cytoplasm-ER membrane | CDP-ethanolamine [cytoplasm] <-> CDP-ethanolamine [endosomal membrane] | several | - | - | -
CDP-choline transport, cytoplasm-ER membrane | CDP-choline [cytoplasm] <-> CDP-choline [endosomal membrane] | several | - | - | -
ATP transport, cytoplasm-ER membrane | ATP [cytoplasm] <-> ATP [endosomal membrane] | several | - | - | -
AMP transport, cytoplasm-ER membrane | AMP [cytoplasm] <-> AMP [endosomal membrane] | several | - | - | -
L-serine transport, cytoplasm-ER membrane | L-serine [cytoplasm] <-> L-serine [endosomal membrane] | several | - | - | -
myo-inositol transport, cytoplasm-ER membrane | myo-inositol [cytoplasm] <-> myo-inositol [endosomal membrane] | several | - | - | -
S-adenosyl-L-methionine transport, cytoplasm-ER membrane | S-adenosyl-L-methionine [cytoplasm] <-> S-adenosyl-L-methionine [endosomal membrane] | several | - | - | -
S-adenosyl-L-homocysteine transport, cytoplasm-ER membrane | S-adenosyl-L-homocysteine [cytoplasm] <-> S-adenosyl-L-homocysteine [endosomal membrane] | several | - | - | -
episterol transport, cytoplasm-ER membrane | episterol [cytoplasm] <-> episterol [endosomal membrane] | several | - | - | -
fecosterol transport, cytoplasm-ER membrane | fecosterol [cytoplasm] <-> fecosterol [endosomal membrane] | several | - | - | -
lanosterol transport, cytoplasm-ER membrane | lanosterol [cytoplasm] <-> lanosterol [endosomal membrane] | several | - | - | -
ergosterol transport, cytoplasm-ER membrane | ergosterol [cytoplasm] <-> ergosterol [endosomal membrane] | several | - | - | -
zymosterol transport, cytoplasm-ER membrane | zymosterol [cytoplasm] <-> zymosterol [endosomal membrane] | several | - | - | -
sn-glycero-3-phosphocholine transport, ER membrane-cytoplasm | sn-glycero-3-phosphocholine [endosomal membrane] <-> sn-glycero-3-phosphocholine [cytoplasm] | several | - | - | -
phosphatidyl-L-serine transport, ER membrane-cytoplasm | phosphatidyl-L-serine [endosomal membrane] <-> phosphatidyl-L-serine [cytoplasm] | several | - | - | -
phosphatidylcholine transport, ER membrane-cytoplasm | phosphatidylcholine [endosomal membrane] <-> phosphatidylcholine [cytoplasm] | several | - | - | -
phosphatidylethanolamine transport, ER membrane-cytoplasm | phosphatidylethanolamine [endosomal membrane] <-> phosphatidylethanolamine [cytoplasm] | several | - | - | -
triglyceride transport, ER membrane-cytoplasm | triglyceride [endosomal membrane] <-> triglyceride [cytoplasm] | several | - | - | -
diglyceride transport, cytoplasm-ER membrane | diglyceride [cytoplasm] <-> diglyceride [endosomal membrane] | several | - | - | -
1-phosphatidyl-1D-myo-inositol transport, cytoplasm-ER membrane | 1-phosphatidyl-1D-myo-inositol [cytoplasm] <-> 1-phosphatidyl-1D-myo-inositol [endosomal membrane] | several | - | - | -
linoleoyl-CoA transport, cytoplasm-ER membrane | linoleoyl-CoA [cytoplasm] <-> linoleoyl-CoA [endosomal membrane] | several | - | - | -
Glyceron phosphate transport | acylglycerone phosphate [endosomal membrane] <-> Glyceron phosphate [cytoplasm] | several | - | - | -

Subsystem: Transport, ER membrane